Gut microbiome atlas model msp_0392: Reactions with no subsystem (part 3 of 3)
Organism: Firmicutes bacterium CAG:238 (metagenomic species pangenome msp_0392)
441 reactions.

- H2O + GM1 -> Galactose + GM2 in the cytosol. D-Galactosyl-N-acetyl-D-galactosaminyl-(N-acetylneuraminyl)-D- (EC 3.2.1.23), no gene assigned.
- H2O + Cyanoglycoside -> D-Glucose + Cyanohydrin in the cytosol. Cyanoglycoside glucohydrolase (EC 3.2.1.21), no gene assigned.
- UDP-glucose + 1,2-Diacyl-3-O-(alpha-D-glucopyranosyl)-sn-glycerol <-> UDP + Glcalpha1->2Glcalpha1->3acyl2Gro in the cytosol. UDP-glucose:1,2-diacyl-3-O-(alpha-D-glucopyranosyl)-sn-glycerol (EC 2.4.1.208), no gene assigned.
- cis-3-Chloro-2-propene-1-ol -> 2 H+ + cis-3-Chloroallyl aldehyde in the cytosol. rxn06889 (EC 1.1.1.1), no gene assigned.
- 2 H+ + O2- + Reduced rubredoxin <-> H2O2 + Oxidized rubredoxin in the cytosol. rubredoxin:superoxide oxidoreductase (EC 1.15.1.2), no gene assigned.
- H2O + Amide -> NH3 + Carboxylic acid in the cytosol. rxn07056 (EC 3.5.1.1, 3.5.1.2, 3.5.1.3, 3.5.1.4, 3.5.1.5, 3.5.1.6, 3.5.1.12, 3.5.1.19, 3.5.1.20, 3.5.1.29, 3.5.1.30, 3.5.1.35, 3.5.1.38, 3.5.1.42, 3.5.1.43, 3.5.1.44), no gene assigned.
- NH3 + Amide -> H2O + H+ + Amidines in the cytosol. rxn07059 (EC 3.5.3.5, 3.5.3.6, 3.5.3.9, 3.5.3.12, 3.5.3.13), no gene assigned.
- NAD + n-Alkanal <-> NADH + H+ + Alk-2-enal in the cytosol. n-alkanal:NAD+ 2-oxidoreductase (EC 1.3.1.74), no gene assigned.
- NADP + n-Alkanal <-> NADPH + H+ + Alk-2-enal in the cytosol. n-alkanal:NADP+ 2-oxidoreductase (EC 1.3.1.74), no gene assigned.
- H2O + (9S,10S)-10-Hydroxy-9-(phosphonooxy)octadecanoate -> Phosphate + H+ + (9S,10S)-9,10-Dihydroxyoctadecanoate in the cytosol. (9S,10S)-10-hydroxy-9-(phosphonooxy)octadecanoate phosphohydrolase (EC 3.1.3.76), no gene assigned.
- NADPH + H+ + 3-oxo-cis-dodec-5-enoyl-[acyl-carrier protein] -> NADP + (R)-3-hydroxy-cis-dodec-5-enoyl-[acyl-carrier protein] in the cytosol. 3-oxoacyl-[acyl-carrier-protein] reductase (n-C12:1) (EC 1.1.1.100), no gene assigned.
- NADPH + H+ + 3-oxo-cis-myristol-7-eoyl-[acyl-carrier protein] -> NADP + (R)-3-hydroxy-cis-myristol-7-eoyl-[acyl-carrier protein] in the cytosol. 3-oxoacyl-[acyl-carrier-protein] reductase (n-C14:1) (EC 1.1.1.100), no gene assigned.
- NADPH + H+ + 3-oxo-cis-palm-9-eoyl-[acyl-carrier protein] -> NADP + (R)-3-hydroxy-cis-palm-9-eoyl-[acyl-carrier protein] in the cytosol. 3-oxoacyl-[acyl-carrier-protein] reductase (n-C16:1) (EC 1.1.1.100), no gene assigned.
- NADPH + H+ + 3-Oxooctadecanoyl-[acyl-carrier protein] -> NADP + R-3-Hydroxyoctadecanoyl-acyl-carrierprotein- in the cytosol. 3-oxoacyl-[acyl-carrier-protein] reductase (n-C18:0) (EC 1.1.1.100), no gene assigned.
- NADPH + H+ + 3-oxo-cis-vacc-11-enoyl-[acyl-carrier protein] -> NADP + (R)-3-hydroxy-cis-vacc-11-enoyl-[acyl-carrier protein] in the cytosol. 3-oxoacyl-[acyl-carrier-protein] reductase (n-C18:1) (EC 1.1.1.100), no gene assigned.
- NADPH + H+ + Acetoacetyl-ACP -> NADP + (R)-3-Hydroxyacyl-[acyl-carrier protein] in the cytosol. 3-oxoacyl-[acyl-carrier-protein] reductase (n-C4:0) (EC 1.1.1.100), no gene assigned.
- H2O + Arbutin-6P -> D-glucose-6-phosphate + Quinol in the cytosol. Arbutin 6-phosphate glucohydrolase (EC 3.2.1.86), no gene assigned.
- S-Adenosyl-L-methionine + S + Dethiobiotin -> L-Methionine + H+ + BIOT + 5'-Deoxyadenosine in the cytosol. Biotin synthase (EC 2.8.1.6), no gene assigned.
- ATP + 1,2-Diacyl-sn-glycerol didodecanoyl -> ADP + 1,2-didodecanoyl-sn-glycerol 3-phosphate in the cytosol. diacylglycerol kinase (n-C12:0) (EC 2.7.1.107), no gene assigned.
- ATP + 1,2-Diacyl-sn-glycerol ditetradecanoyl -> ADP + 1,2-ditetradecanoyl-sn-glycerol 3-phosphate in the cytosol. diacylglycerol kinase (n-C14:0) (EC 2.7.1.107), no gene assigned.
- ATP + 1,2-Diacyl-sn-glycerol ditetradec-7-enoyl -> ADP + 1,2-ditetradec-7-enoyl-sn-glycerol 3-phosphate in the cytosol. diacylglycerol kinase (n-C14:1) (EC 2.7.1.107), no gene assigned.
- ATP + 1,2-Diacyl-sn-glycerol dihexadecanoyl -> ADP + 1,2-dihexadecanoyl-sn-glycerol 3-phosphate in the cytosol. diacylglycerol kinase (n-C16:0) (EC 2.7.1.107), no gene assigned.
- ATP + 1,2-Diacyl-sn-glycerol dihexadec-9-enoyl -> ADP + 1,2-dihexadec-9-enoyl-sn-glycerol 3-phosphate in the cytosol. diacylglycerol kinase (n-C16:1) (EC 2.7.1.107), no gene assigned.
- ATP + 1,2-Diacyl-sn-glycerol dioctadecanoyl -> ADP + 1,2-dioctadecanoyl-sn-glycerol 3-phosphate in the cytosol. diacylglycerol kinase (n-C18:0) (EC 2.7.1.107), no gene assigned.
- ATP + 1,2-Diacyl-sn-glycerol dioctadec-11-enoyl -> ADP + 1,2-dioctadec-11-enoyl-sn-glycerol 3-phosphate in the cytosol. diacylglycerol kinase (n-C18:1) (EC 2.7.1.107), no gene assigned.
- NADH + H+ + trans-3-cis-5-dodecenoyl-[acyl-carrier protein] -> NAD + cis-dodec-5-enoyl-[acyl-carrier protein] in the cytosol. enoyl-[acyl-carrier-protein] reductase (NADH) (n-C12:1) (EC 1.3.1.9), no gene assigned.
- NADPH + H+ + trans-3-cis-5-dodecenoyl-[acyl-carrier protein] -> NADP + cis-dodec-5-enoyl-[acyl-carrier protein] in the cytosol. enoyl-[acyl-carrier-protein] reductase (NADPH) (n-C12:1) (EC 1.3.1.10), no gene assigned.
- NADH + H+ + trans-3-cis-7-myristoleoyl-[acyl-carrier protein] -> NAD + Tetradecenoyl-ACP in the cytosol. enoyl-[acyl-carrier-protein] reductase (NADH) (n-C14:1) (EC 1.3.1.9), no gene assigned.
- NADPH + H+ + trans-3-cis-7-myristoleoyl-[acyl-carrier protein] -> NADP + Tetradecenoyl-ACP in the cytosol. enoyl-[acyl-carrier-protein] reductase (NADPH) (n-C14:1) (EC 1.3.1.10), no gene assigned.
- NADH + H+ + trans-3-cis-9-palmitoleoyl-[acyl-carrier protein] -> NAD + Hexadecenoyl-ACP in the cytosol. enoyl-[acyl-carrier-protein] reductase (NADH) (n-C16:1) (EC 1.3.1.9), no gene assigned.
- NADPH + H+ + trans-3-cis-9-palmitoleoyl-[acyl-carrier protein] -> NADP + Hexadecenoyl-ACP in the cytosol. enoyl-[acyl-carrier-protein] reductase (NADPH) (n-C16:1) (EC 1.3.1.10), no gene assigned.
- NADH + H+ + trans-octadec-2-enoyl-[acyl-carrier protein] -> NAD + Octadecanoyl-ACP in the cytosol. enoyl-[acyl-carrier-protein] reductase (NADH) (n-C18:0) (EC 1.3.1.9), no gene assigned.
- NADPH + H+ + trans-octadec-2-enoyl-[acyl-carrier protein] -> NADP + Octadecanoyl-ACP in the cytosol. enoyl-[acyl-carrier-protein] reductase (NADPH) (n-C18:0) (EC 1.3.1.10), no gene assigned.
- NADH + H+ + trans-3-cis-11-vacceoyl-[acyl-carrier protein] -> NAD + Octadecenoyl-ACP in the cytosol. enoyl-[acyl-carrier-protein] reductase (NADH) (n-C18:1) (EC 1.3.1.9), no gene assigned.
- NADPH + H+ + trans-3-cis-11-vacceoyl-[acyl-carrier protein] -> NADP + Octadecenoyl-ACP in the cytosol. enoyl-[acyl-carrier-protein] reductase (NADPH) (n-C18:1) (EC 1.3.1.10), no gene assigned.
- H2O + (2E)-Octadecenoyl-CoA -> (S)-3-Hydroxyoctadecanoyl-CoA in the cytosol. 3-hydroxyacyl-CoA dehydratase (3-hydroxyoctadecanoyl-CoA) (EC 4.2.1.17), no gene assigned.
- ATP + CoA + H+ + Decanoate -> PPi + AMP + Decanoyl-CoA in the cytosol. fatty-acid-CoA ligase (decanoate transport via vectoral Co-A coupling) (EC 6.2.1.3), no gene assigned.
- ATP + CoA + H+ + Hexanoate -> PPi + AMP + Hexanoyl-CoA in the cytosol. fatty-acid-CoA ligase (hexanoate transport via vectoral Co-A coupling) (EC 6.2.1.3), no gene assigned.
- ATP + CoA + H+ + octanoate -> PPi + AMP + Octanoyl-CoA in the cytosol. fatty-acid-CoA ligase (octanoate transport via vectoral Co-A coupling) (EC 6.2.1.3), no gene assigned.
- H2O + Glycerophosphoserine -> L-Serine + Glycerol-3-phosphate in the cytosol. Glycerophosphodiester phosphodiesterase (Glycerophosphoserine) (EC 3.1.4.46), no gene assigned.
- L-Serine + CDP-diacylglycerol -> CMP + phosphatidylserine (Ecoli) in the cytosol. Phosphatidylserine syntase (Ecoli) (EC 2.7.8.8), no gene assigned.
- H+ + phosphatidylserine (Ecoli) -> CO2 + Phosphatidylethanolamine (Ecoli) in the cytosol. Phosphatidylserine decarboxylase (Ecoli) (EC 4.1.1.65), no gene assigned.
- H2O + 1-Acyl-sn-glycero-3-phosphoethanolamine dodecanoyl -> H+ + Glycerophosphoethanolamine + ddca in the cytosol. Lysophospholipase L1 (2-acylglycerophosphoethanolamine, n-C12:0) (periplasm) (EC 3.1.1.5), no gene assigned.
- H2O + 1-Acyl-sn-glycero-3-phosphoethanolamine tetradecanoyl -> H+ + Glycerophosphoethanolamine + Myristic acid in the cytosol. Lysophospholipase L1 (2-acylglycerophosphoethanolamine, n-C14:0) (periplasm) (EC 3.1.1.5), no gene assigned.
- H2O + 1-Acyl-sn-glycero-3-phosphoethanolamine tetradec-7-enoyl -> H+ + Glycerophosphoethanolamine + tetradecenoate in the cytosol. Lysophospholipase L1 (2-acylglycerophosphoethanolamine, n-C14:1) (periplasm) (EC 3.1.1.5), no gene assigned.
- H2O + 1-Acyl-sn-glycero-3-phosphoethanolamine hexadecanoyl -> H+ + Palmitate + Glycerophosphoethanolamine in the cytosol. Lysophospholipase L1 (2-acylglycerophosphoethanolamine, n-C16:0) (periplasm) (EC 3.1.1.5), no gene assigned.
- H2O + 1-Acyl-sn-glycero-3-phosphoethanolamine hexadec-9-enoyl -> H+ + Glycerophosphoethanolamine + hexadecenoate in the cytosol. Lysophospholipase L1 (2-acylglycerophosphoethanolamine, n-C16:1) (periplasm) (EC 3.1.1.5), no gene assigned.
- H2O + H+ + L-2-Lysophosphatidylethanolamine -> Glycerophosphoethanolamine + ocdca in the cytosol. Lysophospholipase L1 (2-acylglycerophosphoethanolamine, n-C18:0) (periplasm) (EC 3.1.1.5), no gene assigned.
- H2O + L-2-Lysophosphatidylethanolamine -> H+ + Glycerophosphoethanolamine + octadecenoate in the cytosol. Lysophospholipase L1 (2-acylglycerophosphoethanolamine, n-C18:1) (periplasm) (EC 3.1.1.5), no gene assigned.
- H2O + 1-Acyl-sn-glycero-3-phosphoglycerol dodecanoyl -> H+ + ddca + Glycerophosphoglycerol in the cytosol. Lysophospholipase L1 (2-acylglycerophosphoglycerol, n-C12:0) (periplasm) (EC 3.1.1.5), no gene assigned.
- H2O + Glycerophosphoglycerol -> Glycerol-3-phosphate + Glycerol in the cytosol. Glycerophosphodiester phosphodiesterase (Glycerophosphoglycerol) (EC 3.1.4.46), no gene assigned.
- H2O + 1-Acyl-sn-glycero-3-phosphoglycerol tetradecanoyl -> H+ + Glycerophosphoglycerol + Myristic acid in the cytosol. Lysophospholipase L1 (2-acylglycerophosphoglycerol, n-C14:0) (periplasm) (EC 3.1.1.5), no gene assigned.
- H2O + 1-Acyl-sn-glycero-3-phosphoglycerol tetradec-7-enoyl -> H+ + Glycerophosphoglycerol + tetradecenoate in the cytosol. Lysophospholipase L1 (2-acylglycerophosphoglycerol, n-C14:1) (periplasm) (EC 3.1.1.5), no gene assigned.
- H2O + 1-Acyl-sn-glycero-3-phosphoglycerol hexadecanoyl -> H+ + Palmitate + Glycerophosphoglycerol in the cytosol. Lysophospholipase L1 (2-acylglycerophosphoglycerol, n-C16:0) (periplasm) (EC 3.1.1.5), no gene assigned.
- H2O + 1-Acyl-sn-glycero-3-phosphoglycerol hexadec-9-enoyl -> H+ + Glycerophosphoglycerol + hexadecenoate in the cytosol. Lysophospholipase L1 (2-acylglycerophosphoglycerol, n-C16:1) (periplasm) (EC 3.1.1.5), no gene assigned.
- H2O + 1-Acyl-sn-glycero-3-phosphoglycerol octadecanoyl -> H+ + ocdca + Glycerophosphoglycerol in the cytosol. Lysophospholipase L1 (2-acylglycerophosphoglycerol, n-C18:0) (periplasm) (EC 3.1.1.5), no gene assigned.
- H2O + 1-Acyl-sn-glycero-3-phosphoglycerol octadec-11-enoyl -> H+ + Glycerophosphoglycerol + octadecenoate in the cytosol. Lysophospholipase L1 (2-acylglycerophosphoglycerol, n-C18:1) (periplasm) (EC 3.1.1.5), no gene assigned.
- H2O + 2-dodecanoyl-sn-glycerol 3-phosphate -> H+ + Glycerol-3-phosphate + ddca in the cytosol. Lysophospholipase L2 (2-acylglycerophosphotidate, n-C12:0) (EC 3.1.1.5), no gene assigned.
- H2O + 2-tetradecanoyl-sn-glycerol 3-phosphate -> H+ + Glycerol-3-phosphate + Myristic acid in the cytosol. Lysophospholipase L2 (2-acylglycerophosphotidate, n-C14:0) (EC 3.1.1.5), no gene assigned.
- H2O + 2-tetradec-7-enoyl-sn-glycerol 3-phosphate -> H+ + Glycerol-3-phosphate + tetradecenoate in the cytosol. Lysophospholipase L2 (2-acylglycerophosphotidate, n-C14:1) (EC 3.1.1.5), no gene assigned.
- H2O + 2-hexadecanoyl-sn-glycerol 3-phosphate -> H+ + Glycerol-3-phosphate + Palmitate in the cytosol. Lysophospholipase L2 (2-acylglycerophosphotidate, n-C16:0) (EC 3.1.1.5), no gene assigned.
- H2O + 2-hexadec-9-enoyl-sn-glycerol 3-phosphate -> H+ + Glycerol-3-phosphate + hexadecenoate in the cytosol. Lysophospholipase L2 (2-acylglycerophosphotidate, n-C16:1) (EC 3.1.1.5), no gene assigned.
- H2O + 2-octadecanoyl-sn-glycerol 3-phosphate -> H+ + Glycerol-3-phosphate + ocdca in the cytosol. Lysophospholipase L2 (2-acylglycerophosphotidate, n-C18:0) (EC 3.1.1.5), no gene assigned.
- H2O + 2-octadec-11-enoyl-sn-glycerol 3-phosphate -> H+ + Glycerol-3-phosphate + octadecenoate in the cytosol. Lysophospholipase L2 (2-acylglycerophosphotidate, n-C18:1) (EC 3.1.1.5), no gene assigned.
- H2O + 2-Acyl-sn-glycero-3-phosphoethanolamine dodecanoyl -> H+ + Glycerophosphoethanolamine + ddca in the cytosol. Lysophospholipase L2 (2-acylglycerophosphoethanolamine, n-C12:0) (EC 3.1.1.5), no gene assigned.
- H2O + 2-Acyl-sn-glycero-3-phosphoethanolamine tetradecanoyl -> H+ + Glycerophosphoethanolamine + Myristic acid in the cytosol. Lysophospholipase L2 (2-acylglycerophosphoethanolamine, n-C14:0) (EC 3.1.1.5), no gene assigned.
- H2O + 2-Acyl-sn-glycero-3-phosphoethanolamine tetradec-7-enoyl -> H+ + Glycerophosphoethanolamine + tetradecenoate in the cytosol. Lysophospholipase L2 (2-acylglycerophosphoethanolamine, n-C14:1) (EC 3.1.1.5), no gene assigned.
- H2O + 2-Acyl-sn-glycero-3-phosphoethanolamine (n-C16:0) -> H+ + Palmitate + Glycerophosphoethanolamine in the cytosol. Lysophospholipase L2 (2-acylglycerophosphoethanolamine, n-C16:0) (EC 3.1.1.5), no gene assigned.
- H2O + 2-Acyl-sn-glycero-3-phosphoethanolamine hexadec-9-enoyl -> H+ + Glycerophosphoethanolamine + hexadecenoate in the cytosol. Lysophospholipase L2 (2-acylglycerophosphoethanolamine, n-C16:1) (EC 3.1.1.5), no gene assigned.
- H2O + 2-Acyl-sn-glycero-3-phosphoethanolamine (n-C18:0) -> H+ + Glycerophosphoethanolamine + ocdca in the cytosol. Lysophospholipase L2 (2-acylglycerophosphoethanolamine, n-C18:0) (EC 3.1.1.5), no gene assigned.
- H2O + 2-Acyl-sn-glycero-3-phosphoethanolamine octadec-11-enoyl -> H+ + Glycerophosphoethanolamine + octadecenoate in the cytosol. Lysophospholipase L2 (2-acylglycerophosphoethanolamine, n-C18:1) (EC 3.1.1.5), no gene assigned.
- H2O + 2-Acyl-sn-glycero-3-phosphoglycerol dodecanoyl -> H+ + ddca + Glycerophosphoglycerol in the cytosol. Lysophospholipase L2 (2-acylglycerophosphoglycerol, n-C12:0) (EC 3.1.1.5), no gene assigned.
- H2O + 2-Acyl-sn-glycero-3-phosphoglycerol tetradecanoyl -> H+ + Glycerophosphoglycerol + Myristic acid in the cytosol. Lysophospholipase L2 (2-acylglycerophosphoglycerol, n-C14:0) (EC 3.1.1.5), no gene assigned.
- H2O + 2-Acyl-sn-glycero-3-phosphoglycerol tetradec-7-enoyl -> H+ + Glycerophosphoglycerol + tetradecenoate in the cytosol. Lysophospholipase L2 (2-acylglycerophosphoglycerol, n-C14:1) (EC 3.1.1.5), no gene assigned.
- H2O + 2-Acyl-sn-glycero-3-phosphoglycerol hexadecanoyl -> H+ + Palmitate + Glycerophosphoglycerol in the cytosol. Lysophospholipase L2 (2-acylglycerophosphoglycerol, n-C16:0) (EC 3.1.1.5), no gene assigned.
- H2O + 2-Acyl-sn-glycero-3-phosphoglycerol hexadec-9-enoyl -> H+ + Glycerophosphoglycerol + hexadecenoate in the cytosol. Lysophospholipase L2 (2-acylglycerophosphoglycerol, n-C16:1) (EC 3.1.1.5), no gene assigned.
- H2O + 2-Acyl-sn-glycero-3-phosphoglycerol octadecanoyl -> H+ + ocdca + Glycerophosphoglycerol in the cytosol. Lysophospholipase L2 (2-acylglycerophosphoglycerol, n-C18:0) (EC 3.1.1.5), no gene assigned.
- H2O + 2-Acyl-sn-glycero-3-phosphoglycerol octadec-11-enoyl -> H+ + Glycerophosphoglycerol + octadecenoate in the cytosol. Lysophospholipase L2 (2-acylglycerophosphoglycerol, n-C18:1) (EC 3.1.1.5), no gene assigned.
- ATP + L-Lysine + H+ + tRNA(Lys) -> PPi + AMP + L-Lysine-tRNA (Lys) in the cytosol. Lysyl-tRNA synthetase (EC 6.1.1.6), no gene assigned.
- H2O + two disacharide linked murein units, pentapeptide crosslinked tetrapeptide (A2pm->D-ala) (middle of chain) <-> Ala-Ala + two disacharide linked murein units, tripeptide crosslinked tetrapeptide (A2pm->D-ala) (middle of chain) in the cytosol. murein L,D-carboxypeptidase (murein5px4p) (periplasm) (EC 3.4.17.13), no gene assigned.
- H2O + two linked disacharide pentapeptide murein units (uncrosslinked, middle of chain) <-> Ala-Ala + two linked disacharide pentapeptide and tripeptide murein units (uncrosslinked, middle of chain) in the cytosol. murein L,D-carboxypeptidase (murein5p5p) (periplasm) (EC 3.4.17.13), no gene assigned.
- H2O + two disacharide linked murein units, pentapeptide corsslinked tripeptide (A2pm->A2pm) (middle of chain) <-> Ala-Ala + two disacharide linked murein units, tripeptide crosslinked tripeptide (A2pm->A2pm) (middle of chain) in the cytosol. murein L,D-carboxypeptidase (murein5px3p) (periplasm) (EC 3.4.17.13), no gene assigned.
- H2O + dIMP -> Phosphate + H+ + Deoxyinosine in the cytosol. 5'-nucleotidase (dIMP) (EC 3.1.3.5), no gene assigned.
- H2O + GTP -> H+ + Guanosine + Triphosphate in the cytosol. Nucleoside triphosphate tripolyhydrolase (EC 3.1.5.1), no gene assigned.
- ATP + Phosphate + H+ <-> ADP + PPi in the cytosol. polyphosphate kinase (EC 2.7.4.1), no gene assigned.
- H2O + UDP-N-acetylglucosamine -> UMP + N-Acetyl-D-glucosamine1-phosphate in the cytosol. UDP-N-acetyl-D-glucosamine pyrophosphohydrolase (periplasm) (EC 3.6.1.45), no gene assigned.
- H2O + N-Acetyl-D-glucosamine1-phosphate -> Phosphate + H+ + N-Acetyl-D-glucosamine in the cytosol. N-acetyl-D-glucosamine 1-phosphatase (periplasm) (EC 3.1.3.10), no gene assigned.
- H2O + UDP-galactose -> UMP + D-Galactose 1-phosphate in the cytosol. UDPgalactose pyrophosphohydrolase (EC 3.6.1.45), no gene assigned.
- H2O + D-Galactose 1-phosphate -> Phosphate + H+ + Galactose in the cytosol. D-galactose 1-phosphatase (EC 3.1.3.10), no gene assigned.
- H2O + UDPglucuronate -> UMP + D-Glucuronate 1-phosphate in the cytosol. UDP-D-glucuronate pyrophosphohydrolase (periplasm) (EC 3.6.1.45), no gene assigned.
- 2-Methylcitrate -> Pyruvate + Succinate in the cytosol. methyisocitrate lyase, mitochondrial (EC 4.1.3.30), no gene assigned.
- ATP + CoA + H+ + hexacosanoate -> PPi + AMP + Hexacosanoyl-CoA in the cytosol. fatty-acid--CoA ligase (n-C26:0), peroxisomal (EC 6.2.1.3), no gene assigned.
- ATP + CoA + H+ + tetracosanoate -> PPi + AMP + Lignoceroyl-CoA in the cytosol. fatty-acid--CoA ligase (n-C24:0), peroxisomal (EC 6.2.1.3), no gene assigned.
- ATP + CoA + H+ + octadecynoate -> PPi + AMP + Octadecynoyl-CoA in the cytosol. fatty-acid--CoA ligase (octadecynoate) (EC 6.2.1.3), no gene assigned.
- H2O + trans-Hexacos-2-enoyl-CoA <-> (S)-3-Hydroxyhexacosyl-CoA in the cytosol. 3-hydroxyacyl-CoA dehydratase (3-hydroxyhexacosyl-CoA), peroxisomal (EC 4.2.1.17), no gene assigned.
- S + Dethiobiotin -> 2 H+ + BIOT in the cytosol. biotin synthase (EC 2.8.1.6), no gene assigned.
- GTP + Mevalonic acid -> GDP + 5-phosphomevalonate in the cytosol. mevalonate kinase (gtp) (EC 2.7.1.36), no gene assigned.
- AIR -> Phosphate + Glycolaldehyde + Toxopyrimidine in the cytosol. 4-amino-5-hydroxymethyl-2-methylpyrimidine synthetase, no gene assigned.
- S-Adenosyl-L-methionine + Cytosine -> S-Adenosyl-homocysteine + H+ + 5-Methylcytosine in the cytosol. cytosine 5-methyltransferase (EC 2.1.1.37), no gene assigned.
- NADH + NH3 + H+ + (R)-2-Oxo-3-methylpentanoate -> H2O + NAD + L-Isoleucine in the cytosol. isoleucine dehydrogenase (EC 1.4.1.9), no gene assigned.
- Starch <-> Dextrin in the cytosol. alpha-amylase (EC 3.2.1.1), no gene assigned.
- H2O + Salicin-6P -> D-glucose-6-phosphate + Saligenin in the cytosol. Salicin 6-phosphate glucohydrolase (EC 3.2.1.86), no gene assigned.
- H2O + 1,4-beta-D-Xylan <-> Xylose in the cytosol. xylan 1,4-beta-xylosidase (EC 3.2.1.37), no gene assigned.
- ATP + CoA + Fatty acid (Iso-C16:1) -> PPi + AMP + Iso-C16:1 CoA in the cytosol. fatty-acid--CoA ligase (Iso-C16:1) (EC 6.2.1.3), no gene assigned.
- ATP + CoA + Fatty acid (Anteiso-C17:1) -> PPi + AMP + Anteiso-C17:1 CoA in the cytosol. fatty-acid--CoA ligase (anteiso-C17:1) (EC 6.2.1.3), no gene assigned.
- ATP + CoA + Fatty acid (Iso-C17:1) -> PPi + AMP + Iso-C17:1 CoA in the cytosol. fatty-acid--CoA ligase (Iso-C17:1) (EC 6.2.1.3), no gene assigned.
- H2O + CMP + H+ -> NH3 + UMP in the cytosol. dCMP deaminase (CMP) (EC 3.5.4.12), no gene assigned.
- NAD + GTP -> NADP + GDP in the cytosol. NAD kinase (GTP) (EC 2.7.1.23), no gene assigned.
- NAD + dGTP -> NADP + dGDP in the cytosol. NAD kinase (dGTP) (EC 2.7.1.23), no gene assigned.
- NAD + TTP -> NADP + dTDP in the cytosol. NAD kinase (dTTP) (EC 2.7.1.23), no gene assigned.
- H2O + ATP + Cbl <-> Phosphate + PPi + Calomide in the cytosol. cob(I)alamin adenosyltransferase (EC 2.5.1.17), no gene assigned.
- Prenol-45n teichoic acid + Peptidoglycan polymer (n-1 subunits) -> Undecaprenylphosphate + glycerol teichoic acid (n=45), linked, unsubstituted in the cytosol. Teichoic acid (unsubstituted) export (EC 3.6.3.40), no gene assigned.
- CO2 + Diisoheptadecanoylphosphatidylethanolamine -> 2 H+ + Diisoheptadecanoylphosphatidylserine in the cytosol. isoheptadecanoyl-phosphatidylserine decarboxylase (EC 4.1.1.65), no gene assigned.
- CO2 + Dianteisoheptadecanoylphosphatidylethanolamine -> 2 H+ + Dianteisoheptadecanoylphosphatidylserine in the cytosol. anteisoheptadecanoyl-phosphatidylserine decarboxylase (EC 4.1.1.65), no gene assigned.
- CO2 + Diisotetradecanoylphosphatidylethanolamine -> 2 H+ + Diisotetradecanoylphosphatidylserine in the cytosol. isotetradecanoyl-phosphatidylserine decarboxylase (EC 4.1.1.65), no gene assigned.
- CO2 + Diisopentadecanoylphosphatidylethanolamine -> 2 H+ + Diisopentadecanoylphosphatidylserine in the cytosol. isopentadecanoyl-phosphatidylserine decarboxylase (EC 4.1.1.65), no gene assigned.
- CO2 + Dianteisopentadecanoylphosphatidylethanolamine -> 2 H+ + Dianteisopentadecanoylphosphatidylserine in the cytosol. anteisopentadecanoyl-phosphatidylserine decarboxylase (EC 4.1.1.65), no gene assigned.
- CO2 + Diisohexadecanoylphosphatidylethanolamine -> 2 H+ + Diisohexadecanoylphosphatidylserine in the cytosol. isohexadecanoyl-phosphatidylserine decarboxylase (EC 4.1.1.65), no gene assigned.
- ATP + 1,2-Diisoheptadecanoyl-sn-glycerol -> ADP + 1,2-diisoheptadecanoyl-sn-glycerol 3-phosphate in the cytosol. isoheptadecanoyl-Diacylglycerol kinase (EC 2.7.1.107), no gene assigned.
- ATP + 1,2-Dianteisoheptadecanoyl-sn-glycerol -> ADP + 1,2-dianteisoheptadecanoyl-sn-glycerol 3-phosphate in the cytosol. anteisoheptadecanoyl-Diacylglycerol kinase (EC 2.7.1.107), no gene assigned.
- ATP + 1,2-Diisotetradecanoyl-sn-glycerol -> ADP + 1,2-diisotetradecanoyl-sn-glycerol 3-phosphate in the cytosol. isotetradecanoyl-Diacylglycerol kinase (EC 2.7.1.107), no gene assigned.
- ATP + 1,2-Diisopentadecanoyl-sn-glycerol -> ADP + 1,2-diisopentadecanoyl-sn-glycerol 3-phosphate in the cytosol. isopentadecanoyl-Diacylglycerol kinase (EC 2.7.1.107), no gene assigned.
- ATP + 1,2-Dianteisopentadecanoyl-sn-glycerol -> ADP + 1,2-dianteisopentadecanoyl-sn-glycerol 3-phosphate in the cytosol. anteisopentadecanoyl-Diacylglycerol kinase (EC 2.7.1.107), no gene assigned.
- ATP + 1,2-Diisohexadecanoyl-sn-glycerol -> ADP + 1,2-diisohexadecanoyl-sn-glycerol 3-phosphate in the cytosol. isohexadecanoyl-Diacylglycerol kinase (EC 2.7.1.107), no gene assigned.
- ATP + CoA + H+ + fa1 -> PPi + AMP + Iso-C14:0 CoA in the cytosol. fatty-acid--CoA ligase (Iso-C14:0) (EC 6.2.1.3), no gene assigned.
- ATP + CoA + H+ + fa4 -> PPi + AMP + Anteiso-C15:0 CoA in the cytosol. fatty-acid--CoA ligase (anteiso-C15:0) (EC 6.2.1.3), no gene assigned.
- ATP + CoA + H+ + fa3 -> PPi + AMP + Iso-C15:0 CoA in the cytosol. fatty-acid--CoA ligase (Iso-C15:0) (EC 6.2.1.3), no gene assigned.
- ATP + CoA + H+ + fa6 -> PPi + AMP + Iso-C16:0 CoA in the cytosol. fatty-acid--CoA ligase (Iso-C16:0) (EC 6.2.1.3), no gene assigned.
- ATP + CoA + H+ + fa12 -> PPi + AMP + Anteiso-C17:0 CoA in the cytosol. fatty-acid--CoA ligase (anteiso-C17:0) (EC 6.2.1.3), no gene assigned.
- ATP + CoA + H+ + fa11 -> PPi + AMP + Iso-C17:0 CoA in the cytosol. fatty-acid--CoA ligase (Iso-C17:0) (EC 6.2.1.3), no gene assigned.
- 5-Dehydroquinate -> H2O + 5-Dehydroshikimate in the cytosol. 3-dehydroquinate dehydratase, no gene assigned.
- NADPH + H+ + 5-Dehydroshikimate -> NADP + Shikimate in the cytosol. Shikimate:NADP+ 5-oxidoreductase (EC 1.1.1.25), no gene assigned.
- S-Adenosyl-L-methionine + tRNA uridine -> S-Adenosyl-homocysteine + H+ + tRNA containing thymine in the cytosol. S-Adenosyl-L-methionine:tRNA (uracil-5-)-methyltransferase (EC 2.1.1.35), no gene assigned.
- S-Adenosyl-L-methionine + tRNA guanine -> S-Adenosyl-homocysteine + H+ + tRNA containing N1-methylguanine in the cytosol. S-Adenosyl-L-methionine:tRNA (guanine-N1-)-methyltransferase (EC 2.1.1.31), no gene assigned.
- S-Adenosyl-L-methionine + tRNA guanine -> S-Adenosyl-homocysteine + tRNA containing N7-methylguanine in the cytosol. S-Adenosyl-L-methionine:tRNA (guanine-N7-)-methyltransferase (EC 2.1.1.33), no gene assigned.
- H2O + Penicillin G -> H+ + Benzylpenicilloic acid in the cytosol. rxn11599 (EC 3.5.2.6), no gene assigned.
- S-Adenosyl-L-methionine + tRNA UpsiC -> S-Adenosyl-homocysteine + H+ + tRNA TpsiC in the cytosol. S-Adenosyl-L-methionine:tRNA (uracil-5-)-methyltransferase (EC 2.1.1.35), no gene assigned.
- Fe2+ + Protoporphyrin <-> Heme + 2 H+ in the cytosol. ferrochelatase, no gene assigned.
- PPi + AICAR <-> PRPP + C04051 in the cytosol. adenine phosphoribosyltransferase (EC 2.4.2.7), no gene assigned.
- H2O + Gly-Cys -> Glycine + L-Cysteine in the cytosol. Gly-Cys aminopeptidase (EC 3.4.11.2), no gene assigned.
- H2O + Gly-Leu -> Glycine + L-Leucine in the cytosol. Gly-Leu aminopeptidase (EC 3.4.11.2), no gene assigned.
- H2O + Gly-Phe -> Glycine + L-Phenylalanine in the cytosol. Gly-Phe aminopeptidase (EC 3.4.11.2), no gene assigned.
- H2O + Gly-Tyr -> Glycine + L-Tyrosine in the cytosol. Gly-Try aminopeptidase (EC 3.4.11.2), no gene assigned.
- H2O + Crotonyl-CoA <-> 3-Hydroxybutyryl-CoA in the cytosol. 3-Hydroxybutyryl-CoA-hydratase, no gene assigned.
- NAD + 3-Hydroxybutyryl-CoA <-> NADH + H+ + Acetoacetyl-CoA in the cytosol. 3-Hydroxybutyryl-CoA-reductase, no gene assigned.
- NADP + H+ + ferrodoxin (reduced form 4:2) <-> NADPH + ferrodoxin (oxidized form 4:2) in the cytosol. ferredoxin-NADP reductase (EC 1.18.1.2), no gene assigned.
- 4-Aminobutanal + 1,3-Propanediamine + FADH2 -> H2O + FAD + Spermidine in the cytosol. Spermidine dehydrogenase, no gene assigned.
- 2 Undecaprenyl-diphospho-N-acetylmuramoyl--N-acetylglucosamine-L-ala-D-glu-meso-2-6-diaminopimeloyl-D-ala-D-ala -> 2 H+ + 2 Bactoprenyl diphosphate + two linked disacharide pentapeptide murein units (uncrosslinked, middle of chain) in the cytosol. Peptidoglycan subunit synthesis, no gene assigned.
- ATP + N-Acetyl-D-hexosamine <-> ADP + N-Acetyl-alpha-D-hexosamine 1-phosphate in the cytosol. ATP:N-acetyl-D-hexosamine 1-phosphotransferase (EC 2.7.1.162), no gene assigned.
- ATP + tRNA uridine + C15812 <-> PPi + AMP + C15811 + tRNA containing s2U in the cytosol. [enzyme]-S-sulfanylcysteine:tRNA-uridine sulfurtransferase(ATP-hydrolysing) (EC 2.8.1.4), no gene assigned.
- ATP + Protein tyrosine -> ADP + Protein tyrosine phosphate in the cytosol. ATP:[protein]-L-tyrosine O-phosphotransferase (receptor-type) (EC 2.7.10.1, 2.7.10.2, 2.7.12.1, 2.7.12.2), no gene assigned.
- H2O + Protein tyrosine phosphate -> Phosphate + H+ + Protein tyrosine in the cytosol. Protein-tyrosine-phosphate phosphohydrolase (EC 3.1.3.48), no gene assigned.